NaH2_transposed_filled_constrained (YahyaFarooqi/AntiGEM): Exchange and demand reactions
Organism: Bacillus subtilis subsp. subtilis str. 168
17 reactions.

Boundary reactions, extracellular space, leaves the system: Acetate; Formate; CO2; Succinate; H2O; H+.

Boundary reactions, extracellular space, enters the system: Iron (Fe3+); D-Glucose; L-Glutamate; Calcium; Citrate; Sulfate; L-Tryptophan; Potassium; Magnesium; O2; Phosphate.